Path2Models BMID000000140637: Glutathione metabolism
Organism: Flavobacterium johnsoniae (strain ATCC 17061 / DSM 2064 / UW101)
12 reactions and 13 genes.
The model assigns no subsystems; reactions are grouped by the KEGG pathway of their KEGG reaction, so a group may be only a fragment of its pathway. Arrows are two-way because the pipeline did not curate directions.

1. 6-phospho-D-gluconate:NADP+ 2-oxidoreductase (decarboxylating), EC 1.1.1.-, 1.1.1.44
   CO(2) + D-ribulose 5-phosphate(2-) + NADPH <-> 6-phosphonatooxy-D-gluconate + NADP(+)  (intracellular)
   Genes: gndA or MetaCyc_GIXN_4878_MONOMER

2. D-glucose-6-phosphate:NADP+ 1-oxidoreductase, EC 1.1.1.49
   H(+) + 6-O-phosphono-D-glucono-1,5-lactone + NADPH <-> NADP(+) + beta-D-glucose 6-phosphate(2-)  (intracellular)
   Genes: zwf or MetaCyc_GIXN_4879_MONOMER

3. Isocitrate:NADP+ oxidoreductase (decarboxylating), EC 1.1.1.42
   CO(2) + 2-oxoglutarate + NADPH <-> NADP(+) + isocitrate(3-)  (intracellular)
   Genes: FJOH_RS11375

4. (5-Glutamyl)-peptide:amino-acid 5-glutamyltransferase, EC 2.3.2.2
   H2O + R-S-Glutathione <-> H(+) + R-S-Cysteinylglycine + L-glutamate  (intracellular)
   Genes: ggt

5. R04951, EC 3.4.11.1, 3.4.11.2, 3.4.11.23, 3.4.13.-
   H2O + R-S-Cysteinylglycine <-> S-alkyl-L-cysteine + glycine  (intracellular)
   Genes: FJOH_RS06995 or FJOH_RS15185 or FJOH_RS12475

6. L-cysteinylglycine dipeptidase, EC 3.4.11.1, 3.4.11.2, 3.4.11.23, 3.4.13.-, 3.4.13.18, 3.4.13.3
   H2O + L-cysteinylglycine <-> glycine + L-cysteine zwitterion  (intracellular)
   Genes: FJOH_RS06995 or FJOH_RS15185 or FJOH_RS12475 or MetaCyc_GIXN_2457_MONOMER

7. glutathione gamma-glutamylaminopeptidase, EC 2.3.2.2, 3.4.11.4, 3.4.19.13
   H2O + glutathione <-> L-cysteinylglycine + L-glutamate  (intracellular)
   Genes: ggt

8. glutathione:L-amino-acid 5-glutamyltransferase, EC 2.3.2.2
   H(+) + an L-amino acid + glutathione <-> 5-L-glutamyl amino acid + L-cysteinylglycine  (intracellular)
   Genes: ggt or MetaCyc_GIXN_4577_MONOMER

9. (5-L-Glutamyl)-L-amino-acid 5-glutamyltransferase (cyclizing), EC 2.3.2.4
   H(+) + an L-amino acid + 5-oxo-L-prolinate <-> 5-L-glutamyl amino acid  (intracellular)

10. 5-oxo-L-proline amidohydrolase (ATP-hydrolysing), EC 3.5.2.9
   2 H2O + ATP + 5-oxo-L-prolinate <-> H(+) + ADP + L-glutamate + phosphate  (intracellular)

11. glutathione:hydrogen-peroxide oxidoreductase, EC 1.11.1.9
   hydrogen peroxide + 2 glutathione <-> glutathione disulfide(2-) + 2 H2O  (intracellular)
   Genes: FJOH_RS15265

12. S-adenosylmethioninamine:spermidine 3-aminopropyltransferase, EC 2.5.1.16, 2.5.1.22
   H(+) + 5'-S-methyl-5'-thioadenosine + spermine(4+) <-> spermidine(3+) + S-adenosylmethioninaminium  (intracellular)
   Genes: MetaCyc_GIXN_2865_MONOMER